One subsystem of 380_genome (pavan-kumar-s/community_modelling), a genome-scale metabolic model of an organism or community that the file does not name: 5 reactions and 4 genes.

reaction | equation | compartment | EC | gene rule | PMID
6-Phospho-D-gluconate hydro-lyase(2-dehydro-3-deoxy-6-phospho-D-gluconate-forming) | 6-Phospho-D-gluconate -> H2O + 2-Keto-3-deoxy-6-phosphogluconate | cytosol | 4.2.1.12 | NODE_4_183567_185150 | -
2-dehydro-3-deoxy-D-gluconate-6-phosphate D-glyceraldehyde-3-phosphate-lyase | 2-Keto-3-deoxy-6-phosphogluconate <-> Pyruvate + Glyceraldehyde3-phosphate | cytosol | 4.1.2.55, 4.1.2.14 | NODE_3_219174_219791 | -
2-dehydro-3-deoxy-D-galactonate-6-phosphate D-glyceraldehyde-3-phosphate-lyase (pyruvate-forming) | 2-Dehydro-3-deoxy-D-galactonate 6-phosphate <-> Pyruvate + Glyceraldehyde3-phosphate | cytosol | 4.1.2.55, 4.1.2.14 | NODE_3_219174_219791 | -
D-4-Hydroxy-2-oxoglutarate glyoxylate-lyase | (2R)-2-hydroxy-4-oxopentanedioate <-> Pyruvate + Glyoxalate | cytosol | 4.1.1.112, 4.1.1.3, 7.2.4.2 | (NODE_4_362222_360840 and NODE_4_363373_362258) or NODE_3_219174_219791 | -
6-Phospho-D-gluconate hydro-lyase(2-dehydro-3-deoxy-6-phospho-D-gluconate-forming) | 6-Phospho-D-gluconate -> H2O + 2-Dehydro-3-deoxy-D-galactonate 6-phosphate | cytosol | 4.2.1.12 | NODE_4_183567_185150 | -

Subsystem: Entner-Doudoroff shunt